A KEGG organism pathway
Organism: Flammeovirga yaeyamensis (Prokaryotes > Bacteria > Bacteroidota > Flammeovirga) (part 1 of 3)
The steps and any description are KEGG's general ones. This genome's genes are matched to them by orthology.

Reaction sequence 1
1) L-Glutamate <=> L-Glutamyl-tRNA(Glu). tRNA(Glu) + L-Glutamate + ATP <=> L-Glutamyl-tRNA(Glu) + Diphosphate + AMP (R05578, EC 6.1.1.17). Catalysed by glutamyl-tRNA synthetase: KMW28_14050.
2) L-Glutamyl-tRNA(Glu) <=> (S)-4-Amino-5-oxopentanoate. L-Glutamyl-tRNA(Glu) + NADPH + H+ <=> (S)-4-Amino-5-oxopentanoate + tRNA(Glu) + NADP+ (R04109, EC 1.2.1.70). Catalysed by glutamyl-tRNA reductase: hemA (KMW28_05440), hemA (KMW28_07185).
3) (S)-4-Amino-5-oxopentanoate <=> 5-Aminolevulinate. 5-Aminolevulinate <=> (S)-4-Amino-5-oxopentanoate (R02272, EC 5.4.3.8). Catalysed by glutamate-1-semialdehyde 2,1-aminomutase: hemL (KMW28_09235).
4) 5-Aminolevulinate <=> Porphobilinogen. 2 5-Aminolevulinate <=> Porphobilinogen + 2 H2O (R00036, EC 4.2.1.24). Catalysed by porphobilinogen synthase: hemB (KMW28_13850).
5) Porphobilinogen <=> Hydroxymethylbilane. 4 Porphobilinogen + H2O <=> Hydroxymethylbilane + 4 Ammonia (R00084, EC 2.5.1.61). Catalysed by hydroxymethylbilane synthase: hemC (KMW28_19915).
6) Hydroxymethylbilane <=> Uroporphyrinogen III. Hydroxymethylbilane <=> Uroporphyrinogen III + H2O (R03165, EC 4.2.1.75). Catalysed by uroporphyrinogen-III synthase: KMW28_20340.
7) Uroporphyrinogen III <=> Coproporphyrinogen III. Uroporphyrinogen III <=> Coproporphyrinogen III + 4 CO2 (R03197, EC 4.1.1.37). Catalysed by uroporphyrinogen decarboxylase: hemE (KMW28_11655).
8) Coproporphyrinogen III <=> Protoporphyrinogen IX. Coproporphyrinogen III + Oxygen <=> Protoporphyrinogen IX + 2 CO2 + 2 H2O (R03220, EC 1.3.3.3). Catalysed by coproporphyrinogen III oxidase: hemF (KMW28_06370). Alternatively: Coproporphyrinogen III + 2 S-Adenosyl-L-methionine <=> Protoporphyrinogen IX + 2 CO2 + 2 L-Methionine + 2 5'-Deoxyadenosine (R06895, EC 1.3.98.3). Catalysed by oxygen-independent coproporphyrinogen III oxidase: hemN (KMW28_16465).
9) Protoporphyrinogen IX <=> Protoporphyrin. Protoporphyrinogen IX + 3 Oxygen <=> Protoporphyrin + 3 Hydrogen peroxide (R03222, EC 1.3.3.4). Catalysed by protoporphyrinogen/coproporphyrinogen III oxidase: hemG (KMW28_10415).
10) Protoporphyrin <=> Heme. Protoporphyrin + Fe2+ <=> Heme + 2 H+ (R00310, EC 4.98.1.1). Catalysed by protoporphyrin/coproporphyrin ferrochelatase: hemH (KMW28_11960).

Reaction sequence 2
1) Pyruvate <=> (S)-2-Acetolactate. (S)-2-Acetolactate + CO2 <=> 2 Pyruvate (R00226, EC 2.2.1.6). Catalysed by acetolactate synthase I/II/III large subunit: ilvB (KMW28_15780); acetolactate synthase I/III small subunit: ilvN (KMW28_15775).
2) (S)-2-Acetolactate <=> 3-Hydroxy-3-methyl-2-oxobutanoic acid (R05071, EC 1.1.1.86). Catalysed by ketol-acid reductoisomerase: ilvC (KMW28_09395).
3) 3-Hydroxy-3-methyl-2-oxobutanoic acid <=> (R)-2,3-Dihydroxy-3-methylbutanoate. (R)-2,3-Dihydroxy-3-methylbutanoate + NADP+ <=> 3-Hydroxy-3-methyl-2-oxobutanoic acid + NADPH + H+ (R04440, EC 1.1.1.86). Catalysed by ketol-acid reductoisomerase: ilvC.
  Alternative to steps 2-3: (S)-2-Acetolactate => (R)-2,3-Dihydroxy-3-methylbutanoate. (R)-2,3-Dihydroxy-3-methylbutanoate + NADP+ <=> (S)-2-Acetolactate + NADPH + H+ (R04439, EC 1.1.1.86). Catalysed by ketol-acid reductoisomerase: ilvC.
4) (R)-2,3-Dihydroxy-3-methylbutanoate <=> 3-Methyl-2-oxobutanoic acid. (R)-2,3-Dihydroxy-3-methylbutanoate <=> 3-Methyl-2-oxobutanoic acid + H2O (R04441, EC 4.2.1.9). Catalysed by dihydroxy-acid dehydratase: ilvD (KMW28_15785).
5) 3-Methyl-2-oxobutanoic acid <=> L-Valine. L-Valine + 2-Oxoglutarate <=> 3-Methyl-2-oxobutanoic acid + L-Glutamate (R01214, EC 2.6.1.42). Catalysed by branched-chain amino acid aminotransferase: KMW28_06990, ilvE (KMW28_15790), KMW28_17760.
6) New starting compound: 2-Oxobutanoate <=> (S)-2-Aceto-2-hydroxybutanoate. Pyruvate + 2-Oxobutanoate <=> (S)-2-Aceto-2-hydroxybutanoate + CO2 (R08648, EC 2.2.1.6). Catalysed by acetolactate synthase I/II/III large subunit: ilvB; acetolactate synthase I/III small subunit: ilvN.
7) (S)-2-Aceto-2-hydroxybutanoate <=> (R)-3-Hydroxy-3-methyl-2-oxopentanoate (R05069, EC 1.1.1.86). Catalysed by ketol-acid reductoisomerase: ilvC.
8) (R)-3-Hydroxy-3-methyl-2-oxopentanoate <=> (R)-2,3-Dihydroxy-3-methylpentanoate. (R)-2,3-Dihydroxy-3-methylpentanoate + NADP+ <=> (R)-3-Hydroxy-3-methyl-2-oxopentanoate + NADPH + H+ (R05068, EC 1.1.1.86). Catalysed by ketol-acid reductoisomerase: ilvC.
9) (R)-2,3-Dihydroxy-3-methylpentanoate <=> (S)-3-Methyl-2-oxopentanoic acid. (R)-2,3-Dihydroxy-3-methylpentanoate <=> (S)-3-Methyl-2-oxopentanoic acid + H2O (R05070, EC 4.2.1.9). Catalysed by dihydroxy-acid dehydratase: ilvD.
10) (S)-3-Methyl-2-oxopentanoic acid <=> L-Isoleucine. L-Isoleucine + 2-Oxoglutarate <=> (S)-3-Methyl-2-oxopentanoic acid + L-Glutamate (R02199, EC 2.6.1.42). Catalysed by branched-chain amino acid aminotransferase: KMW28_06990, ilvE, KMW28_17760.

Reaction sequence 3
1) 5-Phospho-alpha-D-ribose 1-diphosphate <=> 1-(5-Phospho-D-ribosyl)-ATP. 1-(5-Phospho-D-ribosyl)-ATP + Diphosphate <=> ATP + 5-Phospho-alpha-D-ribose 1-diphosphate (R01071, EC 2.4.2.17). Catalysed by ATP phosphoribosyltransferase: KMW28_09585.
2) 1-(5-Phospho-D-ribosyl)-ATP <=> Phosphoribosyl-AMP. 1-(5-Phospho-D-ribosyl)-ATP + H2O <=> Phosphoribosyl-AMP + Diphosphate (R04035, EC 3.6.1.31). Catalysed by phosphoribosyl-AMP cyclohydrolase / phosphoribosyl-ATP pyrophosphohydrolase: hisI (KMW28_17450).
3) Phosphoribosyl-AMP <=> 5-(5-Phospho-D-ribosylaminoformimino)-1-(5-phosphoribosyl)-imidazole-4-carboxamide. Phosphoribosyl-AMP + H2O <=> 5-(5-Phospho-D-ribosylaminoformimino)-1-(5-phosphoribosyl)-imidazole-4-carboxamide (R04037, EC 3.5.4.19). Catalysed by phosphoribosyl-AMP cyclohydrolase: KMW28_11980; phosphoribosyl-AMP cyclohydrolase / phosphoribosyl-ATP pyrophosphohydrolase: hisI.
4) 5-(5-Phospho-D-ribosylaminoformimino)-1-(5-phosphoribosyl)-imidazole-4-carboxamide <=> N-(5'-Phospho-D-1'-ribulosylformimino)-5-amino-1-(5''-phospho-D-ribosyl)-4-imidazolecarboxamide (R04640, EC 5.3.1.16). Catalysed by phosphoribosylformimino-5-aminoimidazole carboxamide ribotide isomerase: hisA (KMW28_06950).
5) N-(5'-Phospho-D-1'-ribulosylformimino)-5-amino-1-(5''-phospho-D-ribosyl)-4-imidazolecarboxamide <=> D-erythro-1-(Imidazol-4-yl)glycerol 3-phosphate. N-(5'-Phospho-D-1'-ribulosylformimino)-5-amino-1-(5''-phospho-D-ribosyl)-4-imidazolecarboxamide + L-Glutamine <=> D-erythro-1-(Imidazol-4-yl)glycerol 3-phosphate + 1-(5'-Phosphoribosyl)-5-amino-4-imidazolecarboxamide + L-Glutamate (R04558, EC 4.3.2.10). Catalysed by imidazole glycerol-phosphate synthase subunit HisF: hisF (KMW28_07875); imidazole glycerol-phosphate synthase subunit HisH: hisH (KMW28_06955).
6) D-erythro-1-(Imidazol-4-yl)glycerol 3-phosphate <=> 3-(Imidazol-4-yl)-2-oxopropyl phosphate. D-erythro-1-(Imidazol-4-yl)glycerol 3-phosphate <=> 3-(Imidazol-4-yl)-2-oxopropyl phosphate + H2O (R03457, EC 4.2.1.19). Catalysed by imidazoleglycerol-phosphate dehydratase / histidinol-phosphatase: hisB (KMW28_19850).
7) 3-(Imidazol-4-yl)-2-oxopropyl phosphate <=> L-Histidinol phosphate. L-Histidinol phosphate + 2-Oxoglutarate <=> 3-(Imidazol-4-yl)-2-oxopropyl phosphate + L-Glutamate (R03243, EC 2.6.1.9). Catalysed by histidinol-phosphate aminotransferase: hisC (KMW28_06985).
8) L-Histidinol phosphate <=> L-Histidinol. L-Histidinol phosphate + H2O <=> L-Histidinol + Orthophosphate (R03013, EC 3.1.3.15). Catalysed by imidazoleglycerol-phosphate dehydratase / histidinol-phosphatase: hisB; histidinol-phosphatase (PHP family): KMW28_06880.
9) L-Histidinol <=> L-Histidinal. L-Histidinol + NAD+ <=> L-Histidinal + NADH + H+ (R03012, EC 1.1.1.23). Catalysed by histidinol dehydrogenase: hisD (KMW28_09580).
10) L-Histidinal <=> L-Histidine. L-Histidinal + H2O + NAD+ <=> L-Histidine + NADH + H+ (R01163, EC 1.1.1.23). Catalysed by histidinol dehydrogenase: hisD.

Reaction sequence 4
1) D-Glyceraldehyde 3-phosphate + Pyruvate <=> 1-Deoxy-D-xylulose 5-phosphate. Pyruvate + D-Glyceraldehyde 3-phosphate <=> 1-Deoxy-D-xylulose 5-phosphate + CO2 (R05636, EC 2.2.1.7). Catalysed by 1-deoxy-D-xylulose-5-phosphate synthase: dxs (KMW28_00940).
2) 1-Deoxy-D-xylulose 5-phosphate <=> 2-C-Methyl-D-erythritol 4-phosphate. 2-C-Methyl-D-erythritol 4-phosphate + NADP+ <=> 1-Deoxy-D-xylulose 5-phosphate + NADPH + H+ (R05688, EC 1.1.1.267). Catalysed by 1-deoxy-D-xylulose-5-phosphate reductoisomerase: dxr (KMW28_19755).
3) 2-C-Methyl-D-erythritol 4-phosphate <=> 4-(Cytidine 5'-diphospho)-2-C-methyl-D-erythritol. 2-C-Methyl-D-erythritol 4-phosphate + CTP <=> 4-(Cytidine 5'-diphospho)-2-C-methyl-D-erythritol + Diphosphate (R05633, EC 2.7.7.60). Catalysed by 2-C-methyl-D-erythritol 4-phosphate cytidylyltransferase: KMW28_00755.
4) 4-(Cytidine 5'-diphospho)-2-C-methyl-D-erythritol <=> 2-Phospho-4-(cytidine 5'-diphospho)-2-C-methyl-D-erythritol. 4-(Cytidine 5'-diphospho)-2-C-methyl-D-erythritol + ATP <=> 2-Phospho-4-(cytidine 5'-diphospho)-2-C-methyl-D-erythritol + ADP (R05634, EC 2.7.1.148). Catalysed by 4-diphosphocytidyl-2-C-methyl-D-erythritol kinase: KMW28_14975.
5) 2-Phospho-4-(cytidine 5'-diphospho)-2-C-methyl-D-erythritol <=> 2-C-Methyl-D-erythritol 2,4-cyclodiphosphate. 2-Phospho-4-(cytidine 5'-diphospho)-2-C-methyl-D-erythritol <=> 2-C-Methyl-D-erythritol 2,4-cyclodiphosphate + CMP (R05637, EC 4.6.1.12). Catalysed by 2-C-methyl-D-erythritol 2,4-cyclodiphosphate synthase: ispF (KMW28_13520).
6) 2-C-Methyl-D-erythritol 2,4-cyclodiphosphate <=> 1-Hydroxy-2-methyl-2-butenyl 4-diphosphate. 2-C-Methyl-D-erythritol 2,4-cyclodiphosphate + 2 Reduced ferredoxin <=> 1-Hydroxy-2-methyl-2-butenyl 4-diphosphate + H2O + 2 Oxidized ferredoxin (R08689, EC 1.17.7.1). Catalysed by (E)-4-hydroxy-3-methylbut-2-enyl-diphosphate synthase: ispG (KMW28_11440). Alternatively: 1-Hydroxy-2-methyl-2-butenyl 4-diphosphate + H2O + Oxidized flavodoxin <=> 2-C-Methyl-D-erythritol 2,4-cyclodiphosphate + Reduced flavodoxin (R10859, EC 1.17.7.3). Catalysed by (E)-4-hydroxy-3-methylbut-2-enyl-diphosphate synthase: ispG.
7) 1-Hydroxy-2-methyl-2-butenyl 4-diphosphate <=> Isopentenyl diphosphate. 1-Hydroxy-2-methyl-2-butenyl 4-diphosphate + 2 Reduced ferredoxin + 2 H+ <=> Isopentenyl diphosphate + 2 Oxidized ferredoxin + H2O (R05884, EC 1.17.7.4). Catalysed by 4-hydroxy-3-methylbut-2-en-1-yl diphosphate reductase: KMW28_13470.
8) Isopentenyl diphosphate <=> Dimethylallyl diphosphate (R01123, EC 5.3.3.2). Catalysed by isopentenyl-diphosphate Delta-isomerase: idi (KMW28_08630).

Reaction sequence 5
1) Chorismate <=> Anthranilate. Chorismate + Ammonia <=> Anthranilate + Pyruvate + H2O (R00985, EC 4.1.3.27). Catalysed by anthranilate synthase component I: KMW28_18865; anthranilate synthase component II: KMW28_15040, KMW28_18860. Alternatively: Chorismate + L-Glutamine <=> Anthranilate + Pyruvate + L-Glutamate (R00986, EC 4.1.3.27). Catalysed by anthranilate synthase component I: KMW28_18865; anthranilate synthase component II: KMW28_15040, KMW28_18860.
2) Anthranilate <=> N-(5-Phospho-D-ribosyl)anthranilate. N-(5-Phospho-D-ribosyl)anthranilate + Diphosphate <=> Anthranilate + 5-Phospho-alpha-D-ribose 1-diphosphate (R01073, EC 2.4.2.18). Catalysed by anthranilate phosphoribosyltransferase: trpD (KMW28_18855).
3) N-(5-Phospho-D-ribosyl)anthranilate <=> 1-(2-Carboxyphenylamino)-1-deoxy-D-ribulose 5-phosphate (R03509, EC 5.3.1.24). Catalysed by phosphoribosylanthranilate isomerase: KMW28_06155, KMW28_18835.
4) 1-(2-Carboxyphenylamino)-1-deoxy-D-ribulose 5-phosphate <=> Indoleglycerol phosphate. 1-(2-Carboxyphenylamino)-1-deoxy-D-ribulose 5-phosphate <=> Indoleglycerol phosphate + CO2 + H2O (R03508, EC 4.1.1.48). Catalysed by indole-3-glycerol phosphate synthase: trpC (KMW28_18850).
5) Indoleglycerol phosphate <=> L-Tryptophan. L-Serine + Indoleglycerol phosphate <=> L-Tryptophan + D-Glyceraldehyde 3-phosphate + H2O (R02722, EC 4.2.1.20). Catalysed by tryptophan synthase alpha chain: KMW28_03165; tryptophan synthase beta chain: trpB (KMW28_18830).

Reaction sequence 6
1) Acetyl-CoA + Oxaloacetate <=> Citrate. Citrate + CoA <=> Acetyl-CoA + H2O + Oxaloacetate (R00351, EC 2.3.3.1). Catalysed by citrate synthase: KMW28_10450.
2) Citrate <=> cis-Aconitate. Citrate <=> cis-Aconitate + H2O (R01325, EC 4.2.1.3). Catalysed by aconitate hydratase 2 / 2-methylisocitrate dehydratase: KMW28_26550.
3) cis-Aconitate <=> Isocitrate. Isocitrate <=> cis-Aconitate + H2O (R01900, EC 4.2.1.3). Catalysed by aconitate hydratase 2 / 2-methylisocitrate dehydratase: KMW28_26550.
4) Isocitrate <=> Glyoxylate. Isocitrate <=> Succinate + Glyoxylate (R00479, EC 4.1.3.1). Catalysed by isocitrate/methylisocitrate lyase: aceA (KMW28_09515).
5) Acetyl-CoA + Glyoxylate <=> (S)-Malate. (S)-Malate + CoA <=> Acetyl-CoA + H2O + Glyoxylate (R00472, EC 2.3.3.9). Catalysed by malate synthase: aceB (KMW28_09520).
6) (S)-Malate <=> Oxaloacetate. (S)-Malate + NAD+ <=> Oxaloacetate + NADH + H+ (R00342, EC 1.1.1.37). Catalysed by malate dehydrogenase: mdh (KMW28_10410).

Reaction sequence 7
1) L-Aspartate <=> 4-Phospho-L-aspartate. ATP + L-Aspartate <=> ADP + 4-Phospho-L-aspartate (R00480, EC 2.7.2.4). Catalysed by aspartate kinase: KMW28_09710, KMW28_09810; bifunctional aspartokinase / homoserine dehydrogenase 1: thrA (KMW28_20175).
2) 4-Phospho-L-aspartate <=> L-Aspartate 4-semialdehyde. L-Aspartate 4-semialdehyde + Orthophosphate + NADP+ <=> 4-Phospho-L-aspartate + NADPH + H+ (R02291, EC 1.2.1.11). Catalysed by aspartate-semialdehyde dehydrogenase: KMW28_03090.
3) L-Aspartate 4-semialdehyde <=> L-Homoserine. L-Homoserine + NAD+ <=> L-Aspartate 4-semialdehyde + NADH + H+ (R01773, EC 1.1.1.3). Catalysed by bifunctional aspartokinase / homoserine dehydrogenase 1: thrA. Alternatively: L-Homoserine + NADP+ <=> L-Aspartate 4-semialdehyde + NADPH + H+ (R01775, EC 1.1.1.3). Catalysed by bifunctional aspartokinase / homoserine dehydrogenase 1: thrA.
4) L-Homoserine <=> O-Phospho-L-homoserine. ATP + L-Homoserine <=> ADP + O-Phospho-L-homoserine (R01771, EC 2.7.1.39). Catalysed by homoserine kinase: KMW28_20170.
5) O-Phospho-L-homoserine <=> L-Threonine. O-Phospho-L-homoserine + H2O <=> L-Threonine + Orthophosphate (R01466, EC 4.2.3.1). Catalysed by threonine synthase: thrC (KMW28_18770).

Reaction sequence 8 (genes listed for only part of it)
1) Geranylgeranyl diphosphate <=> Prephytoene diphosphate. 2 Geranylgeranyl diphosphate <=> Diphosphate + Prephytoene diphosphate (R02065, EC 2.5.1.32). Catalysed by 15-cis-phytoene synthase: KMW28_08625.
2) Prephytoene diphosphate <=> 15-cis-Phytoene. Prephytoene diphosphate <=> Diphosphate + 15-cis-Phytoene (R04218, EC 2.5.1.32). Catalysed by 15-cis-phytoene synthase: KMW28_08625.
3) 15-cis-Phytoene <=> 15,9'-dicis-Phytofluene. Reaction R09653. No gene is listed for this step.
4) 15,9'-dicis-Phytofluene <=> 9,15,9'-tricis-zeta-Carotene. Reaction R09654. No gene is listed for this step.
5) 9,15,9'-tricis-zeta-Carotene <=> 9,9'-dicis-zeta-Carotene. Reaction R09655. No gene is listed for this step.
6) 9,9'-dicis-zeta-Carotene <=> 7,9,9'-tricis-Neurosporene. Reaction R09656. No gene is listed for this step.
7) 7,9,9'-tricis-Neurosporene <=> 7,9,7',9'-tetracis-Lycopene. Reaction R09658. No gene is listed for this step.
8) 7,9,7',9'-tetracis-Lycopene <=> Lycopene. Reaction R07512. No gene is listed for this step.
9) From the product of step 2: 15-cis-Phytoene <=> all-trans-Phytofluene. 15-cis-Phytoene + Acceptor <=> all-trans-Phytofluene + Reduced acceptor (R09692, EC 1.3.99.28, 1.3.99.29, 1.3.99.31). Catalysed by phytoene desaturase: crtI (KMW28_08620).
10) all-trans-Phytofluene <=> all-trans-zeta-Carotene. all-trans-Phytofluene + Acceptor <=> all-trans-zeta-Carotene + Reduced acceptor (R04787, EC 1.3.99.28, 1.3.99.29, 1.3.99.31). Catalysed by phytoene desaturase: crtI.
11) all-trans-zeta-Carotene <=> all-trans-Neurosporene. all-trans-zeta-Carotene + Reduced acceptor + Oxygen <=> all-trans-Neurosporene + 2 H2O + Acceptor (R04798, EC 1.3.99.26, 1.3.99.28, 1.3.99.31). Catalysed by phytoene desaturase: crtI.
12) all-trans-Neurosporene <=> Lycopene. all-trans-Neurosporene + Reduced acceptor + Oxygen <=> Lycopene + Acceptor + 2 H2O (R04800, EC 1.3.99.26, 1.3.99.31). Catalysed by phytoene desaturase: crtI.

Reaction sequence 9
1) 3-Methyl-2-oxobutanoic acid + Acetyl-CoA <=> alpha-Isopropylmalate. alpha-Isopropylmalate + CoA <=> Acetyl-CoA + 3-Methyl-2-oxobutanoic acid + H2O (R01213, EC 2.3.3.13). Catalysed by 2-isopropylmalate synthase: KMW28_16975.
2) alpha-Isopropylmalate <=> (2R,3S)-3-Isopropylmalate. alpha-Isopropylmalate <=> 2-Isopropylmaleate + H2O (R03968, EC 4.2.1.33). Catalysed by 3-isopropylmalate/(R)-2-methylmalate dehydratase large subunit: leuC (KMW28_00935); 3-isopropylmalate/(R)-2-methylmalate dehydratase small subunit: leuD (KMW28_00930). Then: (2R,3S)-3-Isopropylmalate <=> 2-Isopropylmaleate + H2O (R04001, EC 4.2.1.33). Catalysed by 3-isopropylmalate/(R)-2-methylmalate dehydratase large subunit: leuC; 3-isopropylmalate/(R)-2-methylmalate dehydratase small subunit: leuD.
3) (2R,3S)-3-Isopropylmalate => 4-Methyl-2-oxopentanoate. (2R,3S)-3-Isopropylmalate + NAD+ <=> (2S)-2-Isopropyl-3-oxosuccinate + NADH + H+ (R04426, EC 1.1.1.85). Catalysed by 3-isopropylmalate dehydrogenase: leuB (KMW28_00925). Then: 4-Methyl-2-oxopentanoate + CO2 <=> (2S)-2-Isopropyl-3-oxosuccinate (R01652). Non-enzymatic.

Reaction sequence 10
1) D-Glucose 1-phosphate <=> dTDP-glucose. dTTP + D-Glucose 1-phosphate <=> Diphosphate + dTDP-glucose (R02328, EC 2.7.7.24). Catalysed by glucose-1-phosphate thymidylyltransferase: rfbA (KMW28_01725), KMW28_10345, KMW28_16070.
2) dTDP-glucose <=> dTDP-4-oxo-6-deoxy-D-glucose. dTDP-glucose <=> dTDP-4-oxo-6-deoxy-D-glucose + H2O (R06513, EC 4.2.1.46). Catalysed by dTDP-glucose 4,6-dehydratase: rfbB (KMW28_01740), KMW28_13795, KMW28_19880.
3) dTDP-4-oxo-6-deoxy-D-glucose <=> dTDP-4-dehydro-beta-L-rhamnose (R06514, EC 5.1.3.13). Catalysed by dTDP-4-dehydrorhamnose 3,5-epimerase: rfbC (KMW28_01730), KMW28_10910.
4) dTDP-4-dehydro-beta-L-rhamnose <=> dTDP-L-rhamnose. dTDP-L-rhamnose + NADP+ <=> dTDP-4-dehydro-beta-L-rhamnose + NADPH + H+ (R02777, EC 1.1.1.133). Catalysed by dTDP-4-dehydrorhamnose reductase: rfbD (KMW28_01735), KMW28_15675.

Reaction sequence 11
1) Dimethylallyl diphosphate + Isopentenyl diphosphate <=> Geranyl diphosphate. Dimethylallyl diphosphate + Isopentenyl diphosphate <=> Diphosphate + Geranyl diphosphate (R01658, EC 2.5.1.1). Catalysed by geranylgeranyl diphosphate synthase, type II: KMW28_16910.
2) Geranyl diphosphate + Isopentenyl diphosphate <=> trans,trans-Farnesyl diphosphate. Geranyl diphosphate + Isopentenyl diphosphate <=> Diphosphate + trans,trans-Farnesyl diphosphate (R02003, EC 2.5.1.10). Catalysed by geranylgeranyl diphosphate synthase, type II: KMW28_16910.
3) trans,trans-Farnesyl diphosphate + Isopentenyl diphosphate <=> Geranylgeranyl diphosphate. trans,trans-Farnesyl diphosphate + Isopentenyl diphosphate <=> Diphosphate + Geranylgeranyl diphosphate (R02061, EC 2.5.1.29). Catalysed by geranylgeranyl diphosphate synthase, type II: KMW28_16910.

Reaction sequence 12
1) L-Serine <=> O-Acetyl-L-serine. L-Serine + Acetyl-CoA <=> O-Acetyl-L-serine + CoA (R00586, EC 2.3.1.30). Catalysed by serine O-acetyltransferase: KMW28_06275.
2) O-Acetyl-L-serine + Hydrogen sulfide <=> L-Cysteine. O-Acetyl-L-serine + Hydrogen sulfide <=> L-Cysteine + Acetate (R00897, EC 2.5.1.47). Catalysed by cysteine synthase: cysK (KMW28_20105).

Reaction sequence 13 (genes listed for only part of it)
1) GTP <=> 2,5-Diamino-6-(5-phospho-D-ribosylamino)pyrimidin-4(3H)-one. GTP + 4 H2O <=> Formate + 2,5-Diamino-6-(5-phospho-D-ribosylamino)pyrimidin-4(3H)-one + 2 Orthophosphate (R00425, EC 3.5.4.25). Catalysed by 3,4-dihydroxy 2-butanone 4-phosphate synthase / GTP cyclohydrolase II: KMW28_10380.
2) 2,5-Diamino-6-(5-phospho-D-ribosylamino)pyrimidin-4(3H)-one <=> 5-Amino-6-(5'-phosphoribosylamino)uracil. 2,5-Diamino-6-(5-phospho-D-ribosylamino)pyrimidin-4(3H)-one + H2O <=> 5-Amino-6-(5'-phosphoribosylamino)uracil + Ammonia (R03459, EC 3.5.4.26). Catalysed by diaminohydroxyphosphoribosylaminopyrimidine deaminase / 5-amino-6-(5-phosphoribosylamino)uracil reductase: ribD (KMW28_06315).
3) 5-Amino-6-(5'-phosphoribosylamino)uracil <=> 5-Amino-6-(5'-phospho-D-ribitylamino)uracil. 5-Amino-6-(5'-phospho-D-ribitylamino)uracil + NADP+ <=> 5-Amino-6-(5'-phosphoribosylamino)uracil + NADPH + H+ (R03458, EC 1.1.1.193). Catalysed by diaminohydroxyphosphoribosylaminopyrimidine deaminase / 5-amino-6-(5-phosphoribosylamino)uracil reductase: ribD.
4) 5-Amino-6-(5'-phospho-D-ribitylamino)uracil <=> 5-Amino-6-(1-D-ribitylamino)uracil. Reaction R07280. No gene is listed for this step.
5) New starting compound: D-Ribulose 5-phosphate <=> L-3,4-Dihydroxybutan-2-one 4-phosphate. D-Ribulose 5-phosphate <=> L-3,4-Dihydroxybutan-2-one 4-phosphate + Formate (R07281, EC 4.1.99.12). Catalysed by 3,4-dihydroxy 2-butanone 4-phosphate synthase / GTP cyclohydrolase II: KMW28_10380.
6) 5-Amino-6-(1-D-ribitylamino)uracil + L-3,4-Dihydroxybutan-2-one 4-phosphate <=> 6,7-Dimethyl-8-(D-ribityl)lumazine. 5-Amino-6-(1-D-ribitylamino)uracil + L-3,4-Dihydroxybutan-2-one 4-phosphate <=> 6,7-Dimethyl-8-(D-ribityl)lumazine + 2 H2O + Orthophosphate (R04457, EC 2.5.1.78). Catalysed by 6,7-dimethyl-8-ribityllumazine synthase: ribH (KMW28_10025).
7) 6,7-Dimethyl-8-(D-ribityl)lumazine <=> Riboflavin. 2 6,7-Dimethyl-8-(D-ribityl)lumazine <=> Riboflavin + 5-Amino-6-(1-D-ribitylamino)uracil (R00066, EC 2.5.1.9). Catalysed by riboflavin synthase: KMW28_01135.
8) Riboflavin <=> FMN. ATP + Riboflavin <=> ADP + FMN (R00549, EC 2.7.1.26). Catalysed by riboflavin kinase / FMN adenylyltransferase: KMW28_16530.
9) FMN <=> FAD. ATP + FMN <=> Diphosphate + FAD (R00161, EC 2.7.7.2). Catalysed by riboflavin kinase / FMN adenylyltransferase: KMW28_16530.

Reaction sequence 14 (genes listed for only part of it)
1) L-Aspartate <=> 4-Phospho-L-aspartate. Reaction R00480 (KMW28_09710, KMW28_09810, thrA), as in step 1 of reaction sequence 7.
2) 4-Phospho-L-aspartate <=> L-Aspartate 4-semialdehyde. Reaction R02291 (KMW28_03090), as in step 2 of reaction sequence 7.
3) L-Aspartate 4-semialdehyde <=> (2S,4S)-4-Hydroxy-2,3,4,5-tetrahydrodipicolinate. L-Aspartate 4-semialdehyde + Pyruvate <=> (2S,4S)-4-Hydroxy-2,3,4,5-tetrahydrodipicolinate + H2O (R10147, EC 4.3.3.7). Catalysed by 4-hydroxy-tetrahydrodipicolinate synthase: dapA (KMW28_11585).
4) (2S,4S)-4-Hydroxy-2,3,4,5-tetrahydrodipicolinate <=> 2,3,4,5-Tetrahydrodipicolinate. 2,3,4,5-Tetrahydrodipicolinate + NAD+ + H2O <=> (2S,4S)-4-Hydroxy-2,3,4,5-tetrahydrodipicolinate + NADH + H+ (R04198, EC 1.17.1.8). Catalysed by 4-hydroxy-tetrahydrodipicolinate reductase: dapB (KMW28_15815). Alternatively: 2,3,4,5-Tetrahydrodipicolinate + NADP+ + H2O <=> (2S,4S)-4-Hydroxy-2,3,4,5-tetrahydrodipicolinate + NADPH + H+ (R04199, EC 1.17.1.8). Catalysed by 4-hydroxy-tetrahydrodipicolinate reductase: dapB.
5) 2,3,4,5-Tetrahydrodipicolinate <=> LL-2,6-Diaminoheptanedioate. Reaction R07613. No gene is listed for this step.
6) LL-2,6-Diaminoheptanedioate <=> meso-2,6-Diaminoheptanedioate (R02735, EC 5.1.1.7). Catalysed by diaminopimelate epimerase: dapF (KMW28_03160).
7) meso-2,6-Diaminoheptanedioate <=> L-Lysine. meso-2,6-Diaminoheptanedioate <=> L-Lysine + CO2 (R00451, EC 4.1.1.20). Catalysed by diaminopimelate decarboxylase: KMW28_03850, lysA (KMW28_12075).

Reaction sequence 15 (genes listed for only part of it)
1) Chorismate <=> Isochorismate (R01717, EC 5.4.4.2). Catalysed by isochorismate synthase: KMW28_04505.
2) Isochorismate <=> 2-Succinyl-5-enolpyruvyl-6-hydroxy-3-cyclohexene-1-carboxylate. Isochorismate + 2-Oxoglutarate <=> 2-Succinyl-5-enolpyruvyl-6-hydroxy-3-cyclohexene-1-carboxylate + CO2 (R08165, EC 2.2.1.9). Catalysed by 2-succinyl-5-enolpyruvyl-6-hydroxy-3-cyclohexene-1-carboxylate synthase: menD (KMW28_13280).
3) 2-Succinyl-5-enolpyruvyl-6-hydroxy-3-cyclohexene-1-carboxylate <=> (1R,6R)-6-Hydroxy-2-succinylcyclohexa-2,4-diene-1-carboxylate. Reaction R08166. No gene is listed for this step.
4) (1R,6R)-6-Hydroxy-2-succinylcyclohexa-2,4-diene-1-carboxylate <=> 2-Succinylbenzoate. Reaction R04031. No gene is listed for this step.
5) 2-Succinylbenzoate <=> 2-Succinylbenzoyl-CoA. ATP + 2-Succinylbenzoate + CoA <=> AMP + Diphosphate + 2-Succinylbenzoyl-CoA (R04030, EC 6.2.1.26). Catalysed by o-succinylbenzoate---CoA ligase: KMW28_05400.
6) 2-Succinylbenzoyl-CoA <=> 1,4-Dihydroxy-2-naphthoyl-CoA. 2-Succinylbenzoyl-CoA <=> 1,4-Dihydroxy-2-naphthoyl-CoA + H2O (R07263, EC 4.1.3.36). Catalysed by naphthoate synthase: KMW28_05460.
7) 1,4-Dihydroxy-2-naphthoyl-CoA <=> 1,4-Dihydroxy-2-naphthoate. 1,4-Dihydroxy-2-naphthoyl-CoA + H2O <=> 1,4-Dihydroxy-2-naphthoate + CoA (R07262, EC 3.1.2.28). Catalysed by 1,4-dihydroxy-2-naphthoyl-CoA hydrolase: KMW28_15635.
8) 1,4-Dihydroxy-2-naphthoate + all-trans-Polyprenyl diphosphate <=> Demethylmenaquinol. all-trans-Polyprenyl diphosphate + 1,4-Dihydroxy-2-naphthoate <=> Demethylmenaquinol + Diphosphate + CO2 (R10757, EC 2.5.1.74). Catalysed by 1,4-dihydroxy-2-naphthoate polyprenyltransferase: KMW28_11230.
9) Demethylmenaquinol <=> Menaquinol. Demethylmenaquinol + S-Adenosyl-L-methionine <=> Menaquinol + S-Adenosyl-L-homocysteine (R09736, EC 2.1.1.163). Catalysed by demethylmenaquinone methyltransferase / 2-methoxy-6-polyprenyl-1,4-benzoquinol methylase: ubiE (KMW28_18920).

Reaction sequence 16
1) L-Glutamyl-tRNA(Glu) <=> (S)-4-Amino-5-oxopentanoate. Reaction R04109 (hemA), as in step 2 of reaction sequence 1.

Name of this pathway: Biosynthesis of secondary metabolites - Flammeovirga yaeyamensis
KEGG pathway fya01110
Class: Pathway map
